# Cardiolipin Biosynthesis CL(18:1(11Z)/18:2(9Z,12Z)/18:2(9Z,12Z)/22:1(13Z)) (SMP0099601, PW100624)

Organism: Drosophila melanogaster
Category: Metabolite Pathway / Metabolic

## Summary
Cardiolipin (CL) is an important component of the inner mitochondrial membrane where it constitutes about 20% of the total lipid composition. It is essential for the optimal function of numerous enzymes that are involved in mitochondrial energy metabolism (Wikipedia). Cardiolipin biosynthesis occurs mainly in the mitochondria, but there also exists an alternative synthesis route for CDP-diacylglycerol that takes place in the endoplasmic reticulum. This second route may supplement this pathway. All membrane-localized enzymes are coloured dark green in the image. First, dihydroxyacetone phosphate (or glycerone phosphate) from glycolysis is used by the cytosolic enzyme glycerol-3-phosphate dehydrogenase [NAD(+)] to synthesize sn-glycerol 3-phosphate. Second, the mitochondrial outer membrane enzyme glycerol-3-phosphate acyltransferase esterifies an acyl-group to the sn-1 position of sn-glycerol 3-phosphate to form 1-acyl-sn-glycerol 3-phosphate (lysophosphatidic acid or LPA). Third, the enzyme 1-acyl-sn-glycerol-3-phosphate acyltransferase converts LPA into phosphatidic acid (PA or 1,2-diacyl-sn-glycerol 3-phosphate) by esterifying an acyl-group to the sn-2 position of the glycerol backbone. PA is then transferred to the inner mitochondrial membrane to continue cardiolipin synthesis. Fourth, magnesium-dependent phosphatidate cytidylyltransferase catalyzes the conversion of PA into CDP-diacylglycerol. Fifth, CDP-diacylglycerol--glycerol-3-phosphate 3-phosphatidyltransferase synthesizes phosphatidylglycerophosphate (PGP). Sixth, phosphatidylglycerophosphatase and protein-tyrosine phosphatase dephosphorylates PGP to form phosphatidylglycerol (PG). Last, cardiolipin synthase catalyzes the synthesis of cardiolipin by transferring a phosphatidyl group from a second CDP-diacylglycerol to PG. It requires a divalent metal cation cofactor.

## Proteins
Phosphatidate cytidylyltransferase (CdsA-RA, B6IDT4); BcDNA.GH07066 (mino, Q9Y137); 1-acyl-sn-glycerol-3-phosphate acyltransferase (Agpat1, Q9VYJ4); Glycerol-3-phosphate dehydrogenase [NAD(+)], cytoplasmic (Gpdh, Q9VML0); CDP-diacylglycerol--glycerol-3-phosphate 3-phosphatidyltransferase (PL D, Q9VE36); Phosphatidylglycerophosphatase and protein-tyrosine phosphatase 1 (PTPMT1, Q9VCI6); Probable cardiolipin synthase (CMP-forming) (CLS, Q9VBN4)

## Metabolites
CDP-DG(18:1(11Z)/18:2(9Z,12Z)); CDP-DG(18:2(9Z,12Z)/22:1(13Z)); CL(18:1(11Z)/18:2(9Z,12Z)/18:2(9Z,12Z)/22:1(13Z)); Coenzyme A; Cytidine monophosphate; Cytidine triphosphate; Dihydroxyacetone phosphate; Glycerol 3-phosphate; Hydrogen Ion; LPA(18:1(11Z)/0:0); Linoleoyl-CoA; NAD; NADH; PA(18:1(11Z)/18:2(9Z,12Z)); PG(18:1(11Z)/18:2(9Z,12Z)); PGP(18:1(11Z)/18:2(9Z,12Z)); Phosphate; Pyrophosphate; Water; cis-Vaccenoyl-CoA

## Reactions and transport
1. NADH + Dihydroxyacetone phosphate + Hydrogen Ion => NAD + Glycerol 3-phosphate; enzyme: Glycerol-3-phosphate dehydrogenase [NAD(+)], cytoplasmic (Gpdh)
2. Glycerol 3-phosphate + cis-Vaccenoyl-CoA => Coenzyme A + LPA(18:1(11Z)/0:0); enzyme: BcDNA.GH07066 (mino)
3. Linoleoyl-CoA + LPA(18:1(11Z)/0:0) => Coenzyme A + PA(18:1(11Z)/18:2(9Z,12Z)); enzyme: 1-acyl-sn-glycerol-3-phosphate acyltransferase (Agpat1)
4. Transport: PA(18:1(11Z)/18:2(9Z,12Z)) [Mitochondrial Outer Membrane] => PA(18:1(11Z)/18:2(9Z,12Z)) [Mitochondrial Inner Membrane]
5. PA(18:1(11Z)/18:2(9Z,12Z)) + Cytidine triphosphate => CDP-DG(18:1(11Z)/18:2(9Z,12Z)) + Pyrophosphate; enzyme: Phosphatidate cytidylyltransferase (CdsA-RA); EC 2.7.7.41
6. CDP-DG(18:1(11Z)/18:2(9Z,12Z)) + Glycerol 3-phosphate => Cytidine monophosphate + PGP(18:1(11Z)/18:2(9Z,12Z)); enzyme: CDP-diacylglycerol--glycerol-3-phosphate 3-phosphatidyltransferase (PL D); EC 2.7.8.5
7. PGP(18:1(11Z)/18:2(9Z,12Z)) + Water => PG(18:1(11Z)/18:2(9Z,12Z)) + Phosphate; enzyme: Phosphatidylglycerophosphatase and protein-tyrosine phosphatase 1 (PTPMT1)
8. CDP-DG(18:2(9Z,12Z)/22:1(13Z)) + PG(18:1(11Z)/18:2(9Z,12Z)) => Cytidine monophosphate + CL(18:1(11Z)/18:2(9Z,12Z)/18:2(9Z,12Z)/22:1(13Z)); enzyme: Probable cardiolipin synthase (CMP-forming) (CLS)

## Linked pathways
Glycolysis via Dihydroxyacetone phosphate

## References
PMID 21676256, PMID 22409430, PMID 21985965, PMID 10731132, PMID 12537568, PMID 12537572